One subsystem of Path2Models BMID000000140435, a genome-scale metabolic model of Pseudomonas putida (strain F1 / ATCC 700007): 5 reactions and 13 genes.
The model assigns no subsystems; reactions are grouped by the KEGG pathway of their KEGG reaction, so a group may be only a fragment of its pathway. Arrows are two-way because the pipeline did not curate directions.

1. D-Ribulose-5-phosphate 3-epimerase, EC 5.1.3.1
   D-xylulose 5-phosphate(2-) <=> D-ribulose 5-phosphate(2-)  (intracellular)
   Genes: Pput_0449 or MetaCyc_GI26_456_MONOMER

2. UTP:alpha-D-glucose-1-phosphate uridylyltransferase, EC 2.7.7.9
   H(+) + diphosphate(3-) + UDP-D-glucose(2-) <=> H(+) + UTP (3-) + alpha-D-glucose 1-phosphate(2-)  (intracellular)
   Genes: Pput_1949 or MetaCyc_GI26_1997_MONOMER

3. UDP-glucose:NAD+ 6-oxidoreductase, EC 1.1.1.22
   H2O + UDP-D-glucose(2-) + 2 NAD(+) <=> 3 H(+) + 2 NADH(2-) + UDP-alpha-D-glucuronate(3-)  (intracellular)
   Genes: Pput_2766 or MetaCyc_GI26_2814_MONOMER

4. D-altronate hydro-lyase (2-dehydro-3-deoxy-D-gluconate-forming), EC 4.2.1.7
   H2O + 2-dehydro-3-deoxy-D-gluconate <=> D-altronate  (intracellular)
   Genes: Pput_2855 or MetaCyc_GI26_2903_MONOMER

5. 2,5-dioxopentanoate:NADP+ 5-oxidoreductase, EC 1.2.1.-, 1.2.1.26, 1.2.1.3
   H2O + NADP(+) + 2,5-dioxopentanoate <=> 2 H(+) + 2-oxoglutarate + NADPH  (intracellular)
   Genes: Pput_0584 or Pput_3058 or Pput_3083 or Pput_5168 or MetaCyc_GI26_233_MONOMER

Genes: Pput_0449, MetaCyc_GI26_456_MONOMER, Pput_1949, MetaCyc_GI26_1997_MONOMER, Pput_2766, MetaCyc_GI26_2814_MONOMER, Pput_2855, MetaCyc_GI26_2903_MONOMER, Pput_0584, Pput_3058, Pput_3083, Pput_5168, MetaCyc_GI26_233_MONOMER

Subsystem: Pentose and glucuronate interconversions